Cardiolipin Biosynthesis CL(i-12:0/13:0/17:0/17:0) (SMP0227946)

Organism: Homo sapiens
Category: Metabolite Pathway / Metabolic

Description:
Cardiolipin (CL) is an important component of the inner mitochondrial membrane where it constitutes about 20% of the total lipid composition. It is essential for the optimal function of numerous enzymes that are involved in mitochondrial energy metabolism (Wikipedia). Cardiolipin biosynthesis occurs mainly in the mitochondria, but there also exists an alternative synthesis route for CDP-diacylglycerol that takes place in the endoplasmic reticulum. This second route may supplement this pathway. All membrane-localized enzymes are coloured dark green in the image. First, dihydroxyacetone phosphate (or glycerone phosphate) from glycolysis is used by the cytosolic enzyme glycerol-3-phosphate dehydrogenase [NAD(+)] to synthesize sn-glycerol 3-phosphate. Second, the mitochondrial outer membrane enzyme glycerol-3-phosphate acyltransferase esterifies an acyl-group to the sn-1 position of sn-glycerol 3-phosphate to form 1-acyl-sn-glycerol 3-phosphate (lysophosphatidic acid or LPA). Third, the enzyme 1-acyl-sn-glycerol-3-phosphate acyltransferase converts LPA into phosphatidic acid (PA or 1,2-diacyl-sn-glycerol 3-phosphate) by esterifying an acyl-group to the sn-2 position of the glycerol backbone. PA is then transferred to the inner mitochondrial membrane to continue cardiolipin synthesis. Fourth, magnesium-dependent phosphatidate cytidylyltransferase catalyzes the conversion of PA into CDP-diacylglycerol. Fifth, CDP-diacylglycerol--glycerol-3-phosphate 3-phosphatidyltransferase synthesizes phosphatidylglycerophosphate (PGP). Sixth, phosphatidylglycerophosphatase and protein-tyrosine phosphatase dephosphorylates PGP to form phosphatidylglycerol (PG). Last, cardiolipin synthase catalyzes the synthesis of cardiolipin by transferring a phosphatidyl group from a second CDP-diacylglycerol to PG. It requires a divalent metal cation cofactor.

Reactions among these elements:
1. Dihydroxyacetone phosphate + NADH => Glycerol 3-phosphate + NAD; enzyme: Glycerol-3-phosphate dehydrogenase [NAD(+)], cytoplasmic (GPD1)
2. Isododecanoyl-CoA + Glycerol 3-phosphate => Coenzyme A + LysoPA(i-12:0/0:0); enzyme: Glycerol-3-phosphate acyltransferase (GPAM)

Proteins:
Glycerol-3-phosphate dehydrogenase [NAD(+)], cytoplasmic (GPD1, P21695); 1-Acyl-sn-glycerol-3-phosphate acyltransferase epsilon (AGPAT5, Q9NUQ2); Phosphatidate cytidylyltransferase 2 (CDS2, O95674); CDP-diacylglycerol--glycerol-3-phosphate 3-phosphatidyltransferase, mitochondrial (PGS1, Q32NB8); Phosphatidylglycerophosphatase and protein-tyrosine phosphatase 1 (PTPMT1, Q8WUK0); Cardiolipin synthase (CRLS1, Q9UJA2); Glycerol-3-phosphate acyltransferase

Genes in the diagram:
GPAM

Metabolites:
Coenzyme A; Cytidine monophosphate; Cytidine triphosphate; Dihydroxyacetone phosphate; Glycerol 3-phosphate; Hydrogen Ion; Isododecanoyl-CoA; LysoPA(i-12:0/0:0); NAD; NADH; PG(16:0/16:0); Phosphate; Pyrophosphate; Tridecanoyl-CoA; Water

References:
PMID 16678169, PMID 21173190, PMID 22409430, PMID 16460752, PMID 24549054, PMID 7772607, PMID 14702039, PMID 17974005